One subsystem of HS (PaulineGHG/aucomana), a genome-scale metabolic model of an organism or community that the file does not name: 3 reactions and 6 genes.

reaction | equation | compartment | EC | gene rule | PMID
transcriptional regulator, GntR family | a [pyruvate dehydrogenase E2 protein] N6-dihydrolipoyl-L-lysine + NAD+ -> a [pyruvate dehydrogenase E2 protein] N6-lipoyl-L-lysine + NADH + H+ | cytosol | - | (EcHS_A0119) or (EcHS_A0118) or (EcHS_A0120) or (EcHS_A0975) or (EcHS_A0117) | -
pyruvate dehydrogenase (acetyl-transferring), homodimeric type | pyruvate + a [pyruvate dehydrogenase E2 protein] N6-lipoyl-L-lysine + H+ -> a [pyruvate dehydrogenase E2 protein] N6-S-acetyldihydrolipoyl-L-lysine + CO2 | cytosol | - | (EcHS_A0118) or (EcHS_A0975) or (EcHS_A0119) | -
dihydrolipoyllysine-residue acetyltransferase | CoA + a [pyruvate dehydrogenase E2 protein] N6-S-acetyldihydrolipoyl-L-lysine -> a [pyruvate dehydrogenase E2 protein] N6-dihydrolipoyl-L-lysine + acetyl-CoA | cytosol | - | (EcHS_A0119) or (EcHS_A0118) or (EcHS_A2409) or (EcHS_A0975) | -

Subsystem: pyruvate decarboxylation to acetyl CoA